biotin biosynthesis I in Carnobacterium maltaromaticum
Subsystem of Carnobacterium_maltaromaticum_A40_bc84_testmultiplegenomes (TheMEMOLab/SalmonMicrobialGenomeAtlas_SMGA), a genome-scale metabolic model of Carnobacterium maltaromaticum. It holds 6 reactions and 5 genes.
The model file names no subsystems; reactions are grouped by the subsystem or pathway that their identifiers have in BiGG, VMH, KEGG or MetaCyc, so a group may be only a fragment of its pathway.

1. 3 oxo pimeloyl acp methyl ester reductase, EC 1.1.1.100
   H+ + NADPH + 3-Ketopimeloyl-ACP-methyl-esters <=> NADP+ + 3-hydroxypimeloyl-ACP-methyl-esters  (cytosol)
   Genes: Carnobacterium_maltaromaticum_A40_bc84__testmultiplegenomes.RAST.CDS.2309

2. RXN 11481c, EC 4.2.1.59
   3-hydroxypimeloyl-ACP-methyl-esters => H2O + Enoylpimeloyl-ACP-methyl-esters  (cytosol)
   Genes: Carnobacterium_maltaromaticum_A40_bc84__testmultiplegenomes.RAST.CDS.2305

3. 3 oxo glutaryl acp methyl ester synthase
   Malonyl-[acyl-carrier protein] + Malonyl-acp-methyl-ester <=> CO2 + ACP + 3-Ketoglutaryl-ACP-methyl-ester  (cytosol)
   Genes: Carnobacterium_maltaromaticum_A40_bc84__testmultiplegenomes.RAST.CDS.2308 or Carnobacterium_maltaromaticum_A40_bc84__testmultiplegenomes.RAST.CDS.2307

4. 3 oxo glutaryl acp methyl ester reductase, EC 1.1.1.100
   H+ + NADPH + 3-Ketoglutaryl-ACP-methyl-ester <=> NADP+ + 3-Hydroxyglutaryl-ACP-methyl-ester  (cytosol)
   Genes: Carnobacterium_maltaromaticum_A40_bc84__testmultiplegenomes.RAST.CDS.2309

5. RXN 11477c, EC 4.2.1.59
   3-Hydroxyglutaryl-ACP-methyl-ester => H2O + Enoylglutaryl-ACP-methyl-esters  (cytosol)
   Genes: Carnobacterium_maltaromaticum_A40_bc84__testmultiplegenomes.RAST.CDS.2305

6. RXN 11478c, EC 1.3.1.10
   H+ + NADPH + Enoylglutaryl-ACP-methyl-esters <=> NADP+ + Glutaryl-ACP-methyl-esters  (cytosol)
   Genes: Carnobacterium_maltaromaticum_A40_bc84__testmultiplegenomes.RAST.CDS.2725

Genes: Carnobacterium_maltaromaticum_A40_bc84__testmultiplegenomes.RAST.CDS.2309, Carnobacterium_maltaromaticum_A40_bc84__testmultiplegenomes.RAST.CDS.2305, Carnobacterium_maltaromaticum_A40_bc84__testmultiplegenomes.RAST.CDS.2725, Carnobacterium_maltaromaticum_A40_bc84__testmultiplegenomes.RAST.CDS.2308, Carnobacterium_maltaromaticum_A40_bc84__testmultiplegenomes.RAST.CDS.2307